1261071.4 (emmamglass/bacterialvaginosis_interactions): Chloroalkane and chloroalkene degradation
Organism: Gardnerella vaginalis JCP8522
3 reactions and 3 genes.
The model file names no subsystems; reactions are grouped by the subsystem or pathway that their identifiers have in BiGG, VMH, KEGG or MetaCyc, so a group may be only a fragment of its pathway.
Gene identifiers with a prefix, such as mmob:F6R98_04795, appear to be sequence matches in KEGG and can belong to other species.

reaction | equation | compartment | EC | gene rule | PMID
Reduced Ferredoxin:Acetylene Oxidoreductase (Atp-Hydrolysing) | Ethyne + H2O + ATP + H+ + Reducedferredoxin ⇌ Ethylene + ADP + Phosphate + Oxidizedferredoxin | cytosol | 1.18.6.1 | mmob:F6R98_04795 | -
cis-3-Chloro-2-propene-1-ol:NAD+ oxidoreductase | cis-3-Chloro-2-propene-1-ol + NAD ⇌ cis-3-Chloroallyl aldehyde + NADH + H+ | cytosol | 1.1.1.1 | gvg:HMPREF0421_20841 or gvh:HMPREF9231_0240 | -
rxn04782 | 3-Oxopropanoate + H+ ⇌ CO2 + Acetaldehyde | cytosol | 4.1.1.- | - | -

Genes: mmob:F6R98_04795, gvg:HMPREF0421_20841, gvh:HMPREF9231_0240